Carotenoid metabolism in an organism or community that the file does not name
Subsystem of Model Exported from COBRA Toolbox (emilpaulitz/PCM), a genome-scale metabolic model of an organism or community that the file does not name. It holds 73 reactions and 13 genes.

1. geranylgeranyl-diphosphate:geranylgeranyl-diphosphate geranylgeranyltransferase (prephytoene-diphosphate-forming); 2.5.2.32 (R02065), EC 2.5.1.32, 2.5.1.148
   2 Geranylgeranyl_diphosphate + 208.714 prot_G01180 -> Diphosphate, Pyrophosphate + Prephytoene diphosphate  (chloroplast)
   Genes: ATCol_0_5G24300
   Rhea 22296, 22297; KEGG R02065; MetaNetX MNXR146007

2. geranylgeranyl-diphosphate:geranylgeranyl-diphosphate geranylgeranyltransferase (prephytoene-diphosphate-forming); 2.5.2.32 (reversible) (R02065_REV), EC 2.5.1.32, 2.5.1.148
   Diphosphate, Pyrophosphate + Prephytoene diphosphate + 208.714 prot_G01180 -> 2 Geranylgeranyl_diphosphate  (chloroplast)
   Genes: ATCol_0_5G24300
   Rhea 22296, 22297; KEGG R02065; MetaNetX MNXR146007

3. prephytoene diphosphate:geranylgeranyl-diphosphate geranylgeranyltransferase; 2.5.2.32 (reversible) (R04218_REV), EC 2.5.1.32
   Diphosphate, Pyrophosphate + 15-cis-Phytoene + 248.688 prot_P37271 -> Prephytoene diphosphate  (chloroplast)
   Genes: At5g17230
   Rhea 34479, 34480; KEGG R04218; MetaNetX MNXR148605

4. prephytoene diphosphate:geranylgeranyl-diphosphate geranylgeranyltransferase; 2.5.2.32 (R04218), EC 2.5.1.32
   Prephytoene diphosphate + 248.688 prot_P37271 -> Diphosphate, Pyrophosphate + 15-cis-Phytoene  (chloroplast)
   Genes: At5g17230
   Rhea 34479, 34480; KEGG R04218; MetaNetX MNXR148605

5. 15-cis-phytoene:plastoquinone oxidoreductase (R09652), EC 1.3.5.5
   15-cis-Phytoene + 2 Plastoquinone-9 + 0.330582 prot_G00941 -> 2 Plastoquinol-9 + 9,15,9'-tricis-zeta-Carotene  (chloroplast)
   Genes: ATCol_0_4G25590
   KEGG R09652; MetaNetX MNXR113066

6. 9,15,9'-tricis-zeta-carotene cis-trans-isomerase (R09655), EC 5.2.1.12
   9,15,9'-tricis-zeta-Carotene + 1.42176 prot_Q9SAC0 -> 9,9'-dicis-zeta-Carotene  (chloroplast)
   Genes: At1g10830
   Rhea 30967, 30968; KEGG R09655; MetaNetX MNXR113069

7. 9,15,9'-tricis-zeta-carotene cis-trans-isomerase (reversible) (R09655_REV), EC 5.2.1.12
   9,9'-dicis-zeta-Carotene + 1.42176 prot_Q9SAC0 -> 9,15,9'-tricis-zeta-Carotene  (chloroplast)
   Genes: At1g10830
   Rhea 30967, 30968; KEGG R09655; MetaNetX MNXR113069

8. 9,9'-dicis-zeta-carotene:quinone oxidoreductase (R09656), EC 1.3.5.6
   Quinone + 9,9'-dicis-zeta-Carotene + 0.297503 prot_G00796 -> Hydroquinone + 7,9,9'-tricis-Neurosporene  (chloroplast)
   Genes: ATCol_0_3G13740
   KEGG R09656; MetaNetX MNXR113070

9. 9,9'-dicis-zeta-carotene:quinone oxidoreductase (reversible) (R09656_REV), EC 1.3.5.6
   Hydroquinone + 7,9,9'-tricis-Neurosporene + 0.959541 prot_G00796 -> Quinone + 9,9'-dicis-zeta-Carotene  (chloroplast)
   Genes: ATCol_0_3G13740
   KEGG R09656; MetaNetX MNXR113070

10. 7,9,9'-tricis-neurosporene:quinone oxidoreductase (R09658), EC 1.3.5.6
   Quinone + 7,9,9'-tricis-Neurosporene + 0.297503 prot_G00796 -> Hydroquinone + 7,9,7',9'-tetracis-Lycopene  (chloroplast)
   Genes: ATCol_0_3G13740
   KEGG R09658; MetaNetX MNXR113072

11. 7,9,9'-tricis-neurosporene:quinone oxidoreductase (reversible) (R09658_REV), EC 1.3.5.6
   Hydroquinone + 7,9,7',9'-tetracis-Lycopene + 0.780592 prot_G00796 -> Quinone + 7,9,9'-tricis-Neurosporene  (chloroplast)
   Genes: ATCol_0_3G13740
   KEGG R09658; MetaNetX MNXR113072

12. 15-cis-phytoene:plastoquinone oxidoreductase (R09653), EC 1.3.5.5
   15-cis-Phytoene + Plastoquinone-9 + 0.330582 prot_G00941 -> Plastoquinol-9 + 15,9'-dicis-Phytofluene  (chloroplast)
   Genes: ATCol_0_4G25590
   KEGG R09653; MetaNetX MNXR113067

13. 15,9'-dicis-phytofluene:plastoquinone oxidoreductase (R09654), EC 1.3.5.5
   Plastoquinone-9 + 15,9'-dicis-Phytofluene + 0.264917 prot_G00941 -> Plastoquinol-9 + 9,15,9'-tricis-zeta-Carotene  (chloroplast)
   Genes: ATCol_0_4G25590
   KEGG R09654; MetaNetX MNXR113068

14. prephytoene diphosphate:geranylgeranyl-diphosphate geranylgeranyltransferase; 2.5.2.32 (R07270), EC 2.5.1.32
   Prephytoene diphosphate + 208.714 prot_G01180 -> Diphosphate, Pyrophosphate + all-trans-Phytoene  (chloroplast)
   Genes: ATCol_0_5G24300
   KEGG R07270; MetaNetX MNXR149847

15. 15-cis-phytoene:plastoquinone oxidoreductase (R04786), EC 1.3.5.5
   all-trans-Phytoene + NAD+ + 0.330582 prot_G00941 -> NADH + H+, proton + all-trans-Phytofluene  (chloroplast)
   Genes: ATCol_0_4G25590
   KEGG R04786; MetaNetX MNXR109115

16. zeta-Carotene, hydrogen-donor:oxygen oxidoreductase (R04798), EC 1.3.5.6, 1.3.99.30
   NADH + O2, oxygen + H+, proton + all-trans-zeta-Carotene + 1.19926 prot_G00796 -> 2 H2O, water + all-trans-Neurosporene + NAD+  (chloroplast)
   Genes: ATCol_0_3G13740
   KEGG R04798; MetaNetX MNXR109123

17. (reversible) (R06961_REV)
   2 H2O, water + 2 delta-Carotene + 0.448643 prot_standard -> O2, oxygen + 2 alpha-Zeacarotene  (chloroplast)
   KEGG R06961; MetaNetX MNXR110684
   Note: GPR unknown but connects the carotenoid metabolism

18. Neurosporene, hydrogen-donor:oxygen oxidoreductase (R04800), EC 1.3.5.6, 1.3.99.30
   NADH + O2, oxygen + H+, proton + all-trans-Neurosporene + 0.959541 prot_G00796 -> 2 H2O, water + Lycopene + NAD+  (chloroplast)
   Genes: ATCol_0_3G13740
   KEGG R04800; MetaNetX MNXR109125

19. alpha-carotene,reduced ferredoxin [iron-sulfur] cluster:oxygen 3-oxidoreductase (reversible) (R07530_REV_EXP_1), EC 1.14.15.24
   H2O, water + 2 Oxidized ferredoxin + Zeinoxanthin + 12.6101 prot_G00978 -> O2, oxygen + 2 H+, proton + 2 Reduced ferredoxin + alpha-Carotene  (chloroplast)
   Genes: ATCol_0_4G37060
   KEGG R07530; MetaNetX MNXR139544

20. zeaxanthin,NADH:oxygen oxidoreductase (R06946), EC 1.14.15.21
   O2, oxygen + 2 H+, proton + 2 Reduced ferredoxin + Zeaxanthin + 2.12108 prot_G01269 -> H2O, water + 2 Oxidized ferredoxin + Antheraxanthin  (chloroplast)
   Genes: ATCol_0_5G63940
   KEGG R06946; MetaNetX MNXR110670

21. alpha-carotene,reduced ferredoxin [iron-sulfur] cluster:oxygen 3-oxidoreductase (reversible) (R07530_REV_EXP_2), EC 1.14.15.24
   H2O, water + 2 Oxidized ferredoxin + Zeinoxanthin + 0.534535 prot_G01261 -> O2, oxygen + 2 H+, proton + 2 Reduced ferredoxin + alpha-Carotene  (chloroplast)
   Genes: ATCol_0_5G50220
   KEGG R07530; MetaNetX MNXR139544

22. zeaxanthin,NADH:oxygen oxidoreductase (R06947), EC 1.14.15.21
   O2, oxygen + 2 H+, proton + 2 Reduced ferredoxin + Antheraxanthin + 1.76881 prot_G01269 -> H2O, water + 2 Oxidized ferredoxin + Violaxanthin  (chloroplast)
   Genes: ATCol_0_5G63940
   KEGG R06947; MetaNetX MNXR110671

23. zeinoxanthin,[reduced NADPH---hemoprotein reductase]:oxygen oxidoreductase (3-hydroxylating) (reversible) (R07531_REV), EC 1.14.14.158
   H2O, water + [Oxidized NADPH---hemoprotein reductase] + Lutein + 7.20421 prot_G00877 -> O2, oxygen + H+, proton + [Reduced NADPH---hemoprotein reductase] + Zeinoxanthin  (chloroplast)
   Genes: ATCol_0_3G47190
   KEGG R07531; MetaNetX MNXR139545

24. rxn04770 (R06961)
   O2, oxygen + 2 alpha-Zeacarotene + 0.448643 prot_standard -> 2 H2O, water + 2 delta-Carotene  (chloroplast)
   KEGG R06961; MetaNetX MNXR110684
   Note: GPR unknown but connects the carotenoid metabolism

25. echinenone,reduced ferredoxin [iron-sulfur] cluster:oxygen 3-oxidoreductase (reversible) (R07561_REV_EXP_1), EC 1.14.15.24
   H2O, water + 2 Oxidized ferredoxin + 3'-Hydroxyechinenone + 15.0277 prot_G00978 -> O2, oxygen + 2 H+, proton + 2 Reduced ferredoxin + Echinenone  (chloroplast)
   Genes: ATCol_0_4G37060
   KEGG R07561; MetaNetX MNXR149977

26. alpha-carotene,reduced ferredoxin [iron-sulfur] cluster:oxygen 3-oxidoreductase (R07530_EXP_1), EC 1.14.15.24
   O2, oxygen + 2 H+, proton + 2 Reduced ferredoxin + alpha-Carotene + 18.1075 prot_G00978 -> H2O, water + 2 Oxidized ferredoxin + Zeinoxanthin  (chloroplast)
   Genes: ATCol_0_4G37060
   KEGG R07530; MetaNetX MNXR139544

27. echinenone,reduced ferredoxin [iron-sulfur] cluster:oxygen 3-oxidoreductase (reversible) (R07561_REV_EXP_2), EC 1.14.15.24
   H2O, water + 2 Oxidized ferredoxin + 3'-Hydroxyechinenone + 0.572886 prot_G01261 -> O2, oxygen + 2 H+, proton + 2 Reduced ferredoxin + Echinenone  (chloroplast)
   Genes: ATCol_0_5G50220
   KEGG R07561; MetaNetX MNXR149977

28. alpha-carotene,reduced ferredoxin [iron-sulfur] cluster:oxygen 3-oxidoreductase (R07530_EXP_2), EC 1.14.15.24
   O2, oxygen + 2 H+, proton + 2 Reduced ferredoxin + alpha-Carotene + 0.556858 prot_G01261 -> H2O, water + 2 Oxidized ferredoxin + Zeinoxanthin  (chloroplast)
   Genes: ATCol_0_5G50220
   KEGG R07530; MetaNetX MNXR139544

29. echinenone,reduced ferredoxin [iron-sulfur] cluster:oxygen 3-oxidoreductase (reversible) (R07562_REV_EXP_1), EC 1.14.15.24
   H2O, water + 2 Oxidized ferredoxin + 3-Hydroxyechinenone + 20.0734 prot_G00978 -> O2, oxygen + 2 H+, proton + 2 Reduced ferredoxin + Echinenone  (chloroplast)
   Genes: ATCol_0_4G37060
   KEGG R07562; MetaNetX MNXR149978

30. zeinoxanthin,[reduced NADPH---hemoprotein reductase]:oxygen oxidoreductase (3-hydroxylating) (R07531), EC 1.14.14.158
   O2, oxygen + H+, proton + [Reduced NADPH---hemoprotein reductase] + Zeinoxanthin + 13.8676 prot_G00877 -> H2O, water + [Oxidized NADPH---hemoprotein reductase] + Lutein  (chloroplast)
   Genes: ATCol_0_3G47190
   KEGG R07531; MetaNetX MNXR139545

31. echinenone,reduced ferredoxin [iron-sulfur] cluster:oxygen 3-oxidoreductase (reversible) (R07562_REV_EXP_2), EC 1.14.15.24
   H2O, water + 2 Oxidized ferredoxin + 3-Hydroxyechinenone + 0.609839 prot_G01261 -> O2, oxygen + 2 H+, proton + 2 Reduced ferredoxin + Echinenone  (chloroplast)
   Genes: ATCol_0_5G50220
   KEGG R07562; MetaNetX MNXR149978

32. beta-carotene,reduced ferredoxin [iron-sulfur] cluster:oxygen 3-oxidoreductase (R07558_EXP_1), EC 1.14.15.24
   O2, oxygen + 2 H+, proton + 2 Reduced ferredoxin + beta-Carotene + 23.7574 prot_G00978 -> H2O, water + 2 Oxidized ferredoxin + beta-Cryptoxanthin  (chloroplast)
   Genes: ATCol_0_4G37060
   KEGG R07558; MetaNetX MNXR111179

33. 3'-hydroxyechinenone,reduced ferredoxin [iron-sulfur] cluster:oxygen 3-oxidoreductase (reversible) (R07569_REV_EXP_1), EC 1.14.15.24
   H2O, water + 2 Oxidized ferredoxin + Adonixanthin + 14.4304 prot_G00978 -> O2, oxygen + 2 H+, proton + 2 Reduced ferredoxin + 3'-Hydroxyechinenone  (chloroplast)
   Genes: ATCol_0_4G37060
   KEGG R07569; MetaNetX MNXR149988

34. beta-carotene,reduced ferredoxin [iron-sulfur] cluster:oxygen 3-oxidoreductase (R07558_EXP_2), EC 1.14.15.24
   O2, oxygen + 2 H+, proton + 2 Reduced ferredoxin + beta-Carotene + 1.03575 prot_G01261 -> H2O, water + 2 Oxidized ferredoxin + beta-Cryptoxanthin  (chloroplast)
   Genes: ATCol_0_5G50220
   KEGG R07558; MetaNetX MNXR111179

35. 3'-hydroxyechinenone,reduced ferredoxin [iron-sulfur] cluster:oxygen 3-oxidoreductase (reversible) (R07569_REV_EXP_2), EC 1.14.15.24
   H2O, water + 2 Oxidized ferredoxin + Adonixanthin + 0.584846 prot_G01261 -> O2, oxygen + 2 H+, proton + 2 Reduced ferredoxin + 3'-Hydroxyechinenone  (chloroplast)
   Genes: ATCol_0_5G50220
   KEGG R07569; MetaNetX MNXR149988

36. beta-cryptoxanthin,reduced ferredoxin [iron-sulfur] cluster:oxygen 3-oxidoreductase (R07559_EXP_1), EC 1.14.15.24
   O2, oxygen + 2 H+, proton + 2 Reduced ferredoxin + beta-Cryptoxanthin + 19.6102 prot_G00978 -> H2O, water + 2 Oxidized ferredoxin + Zeaxanthin  (chloroplast)
   Genes: ATCol_0_4G37060
   KEGG R07559; MetaNetX MNXR111180

37. 3-hydroxyechinenone,reduced ferredoxin [iron-sulfur] cluster:oxygen 3-oxidoreductase (reversible) (R07570_REV_EXP_1), EC 1.14.15.24
   H2O, water + 2 Oxidized ferredoxin + Adonixanthin + 14.4304 prot_G00978 -> O2, oxygen + 2 H+, proton + 2 Reduced ferredoxin + 3-Hydroxyechinenone  (chloroplast)
   Genes: ATCol_0_4G37060
   KEGG R07570; MetaNetX MNXR149989

38. beta-cryptoxanthin,reduced ferredoxin [iron-sulfur] cluster:oxygen 3-oxidoreductase (R07559_EXP_2), EC 1.14.15.24
   O2, oxygen + 2 H+, proton + 2 Reduced ferredoxin + beta-Cryptoxanthin + 0.632145 prot_G01261 -> H2O, water + 2 Oxidized ferredoxin + Zeaxanthin  (chloroplast)
   Genes: ATCol_0_5G50220
   KEGG R07559; MetaNetX MNXR111180

39. 3-hydroxyechinenone,reduced ferredoxin [iron-sulfur] cluster:oxygen 3-oxidoreductase (reversible) (R07570_REV_EXP_2), EC 1.14.15.24
   H2O, water + 2 Oxidized ferredoxin + Adonixanthin + 0.584846 prot_G01261 -> O2, oxygen + 2 H+, proton + 2 Reduced ferredoxin + 3-Hydroxyechinenone  (chloroplast)
   Genes: ATCol_0_5G50220
   KEGG R07570; MetaNetX MNXR149989

40. echinenone,reduced ferredoxin [iron-sulfur] cluster:oxygen 3-oxidoreductase (R07561_EXP_1), EC 1.14.15.24
   O2, oxygen + 2 H+, proton + 2 Reduced ferredoxin + Echinenone + 20.4381 prot_G00978 -> H2O, water + 2 Oxidized ferredoxin + 3'-Hydroxyechinenone  (chloroplast)
   Genes: ATCol_0_4G37060
   KEGG R07561; MetaNetX MNXR149977

41. alpha-carotene,[reduced NADPH---hemoprotein reductase]:oxygen oxidoreductase (3-hydroxylating) (reversible) (R07850_REV), EC 1.14.14.158
   H2O, water + [Oxidized NADPH---hemoprotein reductase] + alpha-Cryptoxanthin + 6.05711 prot_G00877 -> O2, oxygen + H+, proton + [Reduced NADPH---hemoprotein reductase] + alpha-Carotene  (chloroplast)
   Genes: ATCol_0_3G47190
   KEGG R07850; MetaNetX MNXR111434

42. echinenone,reduced ferredoxin [iron-sulfur] cluster:oxygen 3-oxidoreductase (R07561_EXP_2), EC 1.14.15.24
   O2, oxygen + 2 H+, proton + 2 Reduced ferredoxin + Echinenone + 0.597503 prot_G01261 -> H2O, water + 2 Oxidized ferredoxin + 3'-Hydroxyechinenone  (chloroplast)
   Genes: ATCol_0_5G50220
   KEGG R07561; MetaNetX MNXR149977

43. alpha-cryptoxanthin,reduced ferredoxin [iron-sulfur] cluster:oxygen 3-oxidoreductase (reversible) (R07851_REV_EXP_1), EC 1.14.15.24
   H2O, water + 2 Oxidized ferredoxin + Lutein + 11.1026 prot_G00978 -> O2, oxygen + 2 H+, proton + 2 Reduced ferredoxin + alpha-Cryptoxanthin  (chloroplast)
   Genes: ATCol_0_4G37060
   KEGG R07851; MetaNetX MNXR111435

44. echinenone,reduced ferredoxin [iron-sulfur] cluster:oxygen 3-oxidoreductase (R07562_EXP_1), EC 1.14.15.24
   O2, oxygen + 2 H+, proton + 2 Reduced ferredoxin + Echinenone + 20.4381 prot_G00978 -> H2O, water + 2 Oxidized ferredoxin + 3-Hydroxyechinenone  (chloroplast)
   Genes: ATCol_0_4G37060
   KEGG R07562; MetaNetX MNXR149978

45. alpha-cryptoxanthin,reduced ferredoxin [iron-sulfur] cluster:oxygen 3-oxidoreductase (reversible) (R07851_REV_EXP_2), EC 1.14.15.24
   H2O, water + 2 Oxidized ferredoxin + Lutein + 0.510172 prot_G01261 -> O2, oxygen + 2 H+, proton + 2 Reduced ferredoxin + alpha-Cryptoxanthin  (chloroplast)
   Genes: ATCol_0_5G50220
   KEGG R07851; MetaNetX MNXR111435

46. echinenone,reduced ferredoxin [iron-sulfur] cluster:oxygen 3-oxidoreductase (R07562_EXP_2), EC 1.14.15.24
   O2, oxygen + 2 H+, proton + 2 Reduced ferredoxin + Echinenone + 0.597503 prot_G01261 -> H2O, water + 2 Oxidized ferredoxin + 3-Hydroxyechinenone  (chloroplast)
   Genes: ATCol_0_5G50220
   KEGG R07562; MetaNetX MNXR149978

47. 3-hydroxyechinenone,reduced ferredoxin [iron-sulfur] cluster:oxygen 3-oxidoreductase (R07570_EXP_1), EC 1.14.15.24
   O2, oxygen + 2 H+, proton + 2 Reduced ferredoxin + 3-Hydroxyechinenone + 20.0734 prot_G00978 -> H2O, water + 2 Oxidized ferredoxin + Adonixanthin  (chloroplast)
   Genes: ATCol_0_4G37060
   KEGG R07570; MetaNetX MNXR149989

48. 3-hydroxyechinenone,reduced ferredoxin [iron-sulfur] cluster:oxygen 3-oxidoreductase (R07570_EXP_2), EC 1.14.15.24
   O2, oxygen + 2 H+, proton + 2 Reduced ferredoxin + 3-Hydroxyechinenone + 0.609839 prot_G01261 -> H2O, water + 2 Oxidized ferredoxin + Adonixanthin  (chloroplast)
   Genes: ATCol_0_5G50220
   KEGG R07570; MetaNetX MNXR149989

49. 3'-hydroxyechinenone,reduced ferredoxin [iron-sulfur] cluster:oxygen 3-oxidoreductase (R07569_EXP_1), EC 1.14.15.24
   O2, oxygen + 2 H+, proton + 2 Reduced ferredoxin + 3'-Hydroxyechinenone + 15.0277 prot_G00978 -> H2O, water + 2 Oxidized ferredoxin + Adonixanthin  (chloroplast)
   Genes: ATCol_0_4G37060
   KEGG R07569; MetaNetX MNXR149988

50. 3'-hydroxyechinenone,reduced ferredoxin [iron-sulfur] cluster:oxygen 3-oxidoreductase (R07569_EXP_2), EC 1.14.15.24
   O2, oxygen + 2 H+, proton + 2 Reduced ferredoxin + 3'-Hydroxyechinenone + 0.572886 prot_G01261 -> H2O, water + 2 Oxidized ferredoxin + Adonixanthin  (chloroplast)
   Genes: ATCol_0_5G50220
   KEGG R07569; MetaNetX MNXR149988

51. alpha-carotene,[reduced NADPH---hemoprotein reductase]:oxygen oxidoreductase (3-hydroxylating) (R07850), EC 1.14.14.158
   O2, oxygen + H+, proton + [Reduced NADPH---hemoprotein reductase] + alpha-Carotene + 36.2152 prot_G00877 -> H2O, water + [Oxidized NADPH---hemoprotein reductase] + alpha-Cryptoxanthin  (chloroplast)
   Genes: ATCol_0_3G47190
   KEGG R07850; MetaNetX MNXR111434

52. cytochrome P-450 reductase (R08551), EC 1.6.2.4
   NADPH + [Oxidized NADPH---hemoprotein reductase] + 0.448643 prot_standard -> NADP+ + [Reduced NADPH---hemoprotein reductase]  (chloroplast)
   KEGG R08551; MetaNetX MNXR150331
   Note: Probably in the ER; noother way to reduce this compound was found

53. cytochrome P-450 reductase (reversible) (R08551_REV), EC 1.6.2.4
   NADP+ + [Reduced NADPH---hemoprotein reductase] + 0.448643 prot_standard -> NADPH + [Oxidized NADPH---hemoprotein reductase]  (chloroplast)
   KEGG R08551; MetaNetX MNXR150331
   Note: Probably in the ER; noother way to reduce this compound was found

54. alpha-cryptoxanthin,reduced ferredoxin [iron-sulfur] cluster:oxygen 3-oxidoreductase (R07851_EXP_1), EC 1.14.15.24
   O2, oxygen + 2 H+, proton + 2 Reduced ferredoxin + alpha-Cryptoxanthin + 0.121019 prot_G00978 -> H2O, water + 2 Oxidized ferredoxin + Lutein  (chloroplast)
   Genes: ATCol_0_4G37060
   KEGG R07851; MetaNetX MNXR111435

55. alpha-cryptoxanthin,reduced ferredoxin [iron-sulfur] cluster:oxygen 3-oxidoreductase (R07851_EXP_2), EC 1.14.15.24
   O2, oxygen + 2 H+, proton + 2 Reduced ferredoxin + alpha-Cryptoxanthin + 0.119095 prot_G01261 -> H2O, water + 2 Oxidized ferredoxin + Lutein  (chloroplast)
   Genes: ATCol_0_5G50220
   KEGG R07851; MetaNetX MNXR111435

56. beta-carotene,reduced ferredoxin [iron-sulfur] cluster:oxygen 3-oxidoreductase (R09747_EXP_1), EC 1.14.15.24
   2 O2, oxygen + 4 H+, proton + 4 Reduced ferredoxin + beta-Carotene + 23.7574 prot_G00978 -> 2 H2O, water + 4 Oxidized ferredoxin + Zeaxanthin  (chloroplast)
   Genes: ATCol_0_4G37060
   KEGG R09747; MetaNetX MNXR113157

57. zeaxanthin,NADH:oxygen oxidoreductase (R10070), EC 1.14.15.21
   2 O2, oxygen + 4 H+, proton + 4 Reduced ferredoxin + Zeaxanthin + 2.12108 prot_G01269 -> 2 H2O, water + 4 Oxidized ferredoxin + Violaxanthin  (chloroplast)
   Genes: ATCol_0_5G63940
   KEGG R10070; MetaNetX MNXR113453

58. violaxanthin:ascorbate oxidoreductase (R07178), EC 1.23.5.1
   Ascorbate + Violaxanthin + 0.0132402 prot_G00279 -> H2O, water + Dehydroascorbate + Antheraxanthin  (chloroplast)
   Genes: ATCol_0_1G17150
   KEGG R07178; MetaNetX MNXR151763

59. antheraxanthin:ascorbate oxidoreductase (R07179), EC 1.23.5.1
   Ascorbate + Antheraxanthin + 0.0132402 prot_G00279 -> H2O, water + Dehydroascorbate + Zeaxanthin  (chloroplast)
   Genes: ATCol_0_1G17150
   KEGG R07179; MetaNetX MNXR192342

60. beta-carotene,reduced ferredoxin [iron-sulfur] cluster:oxygen 3-oxidoreductase (R09747_EXP_2), EC 1.14.15.24
   2 O2, oxygen + 4 H+, proton + 4 Reduced ferredoxin + beta-Carotene + 1.03575 prot_G01261 -> 2 H2O, water + 4 Oxidized ferredoxin + Zeaxanthin  (chloroplast)
   Genes: ATCol_0_5G50220
   KEGG R09747; MetaNetX MNXR113157

61. carotenoid beta-end group lyase (decyclizing); 5.5.1.19 (R06962)
   delta-Carotene + 0.448643 prot_standard -> alpha-Carotene  (chloroplast)
   KEGG R06962; MetaNetX MNXR145420

62. carotenoid psi-end group lyase (decyclizing); 5.5.1.18 (R07840)
   delta-Carotene + 1.45721 prot_Q38932 -> epsilon-Carotene  (chloroplast)
   Genes: At5g57030
   Rhea 53128, 53129; KEGG R07840; MetaNetX MNXR145424

63. carotenoid psi-end group lyase (decyclizing); 5.5.1.18 (reversible) (R07840_REV)
   epsilon-Carotene + 2.03112 prot_Q38932 -> delta-Carotene  (chloroplast)
   Genes: At5g57030
   Rhea 53128, 53129; KEGG R07840; MetaNetX MNXR145424

64. carotenoid beta-end group lyase (decyclizing) (R05341), EC 5.5.1.19
   Lycopene + 0.448643 prot_standard -> gamma-carotene  (chloroplast)
   Rhea 32219, 32220; KEGG R05341; MetaNetX MNXR145426

65. carotenoid beta-end group lyase (decyclizing) (R03824), EC 5.5.1.19
   gamma-carotene + 0.448643 prot_standard -> beta-Carotene  (chloroplast)
   Rhea 32239, 32240; KEGG R03824; MetaNetX MNXR100063

66. carotenoid psi-end group lyase (decyclizing); 5.5.1.18 (R06963)
   Lycopene + 0.803484 prot_G01364 -> delta-Carotene  (chloroplast)
   Genes: ATCol_0_5G54300
   Rhea 53124, 53125; KEGG R06963; MetaNetX MNXR145422

67. carotenoid psi-end group lyase (decyclizing); 5.5.1.18 (reversible) (R06960_REV)
   alpha-Zeacarotene + 1.67564 prot_Q38932 -> all-trans-Neurosporene  (chloroplast)
   Genes: At5g57030
   KEGG R06960; MetaNetX MNXR110683

68. carotenoid beta-end group lyase (decyclizing); 5.5.1.19 (R04801)
   all-trans-Neurosporene + 61.163 prot_Q38933 -> beta-Zeacarotene  (chloroplast)
   Genes: At3g10230
   Rhea 67976, 67977; KEGG R04801; MetaNetX MNXR109126

69. carotenoid beta-end group lyase (decyclizing); 5.5.1.19 (reversible) (R04801_REV)
   beta-Zeacarotene + 61.163 prot_Q38933 -> all-trans-Neurosporene  (chloroplast)
   Genes: At3g10230
   Rhea 67976, 67977; KEGG R04801; MetaNetX MNXR109126

70. carotenoid psi-end group lyase (decyclizing); 5.5.1.18 (R06960)
   all-trans-Neurosporene + 1.15084 prot_Q38932 -> alpha-Zeacarotene  (chloroplast)
   Genes: At5g57030
   KEGG R06960; MetaNetX MNXR110683

71. carotenoid beta-end group lyase (decyclizing); 5.5.1.19 (R07856)
   beta-Zeacarotene + 61.163 prot_Q38933 -> 7,8-Dihydro-beta-carotene  (chloroplast)
   Genes: At3g10230
   Rhea 67980, 67981; KEGG R07856; MetaNetX MNXR111439

72. carotenoid beta-end group lyase (decyclizing); 5.5.1.19 (reversible) (R07856_REV)
   7,8-Dihydro-beta-carotene + 61.163 prot_Q38933 -> beta-Zeacarotene  (chloroplast)
   Genes: At3g10230
   Rhea 67980, 67981; KEGG R07856; MetaNetX MNXR111439

73. 15-cis-phytoene:acceptor oxidoreductase (R04787), EC 1.3.5.5, 1.3.99.30
   all-trans-Phytofluene + NAD+ + 0.264917 prot_G00941 -> NADH + H+, proton + all-trans-zeta-Carotene  (chloroplast)
   Genes: ATCol_0_4G25590
   KEGG R04787; MetaNetX MNXR109116